Basal transcription factors - Saccharolobus solfataricus 98/2
KEGG pathway sol03022
Organism: Saccharolobus solfataricus 98/2 (Prokaryotes > Archaea > Thermoproteota > Saccharolobus)
Projected from a reference pathway through KEGG orthologs, so not all of it need apply to this organism.
Class: Genetic Information Processing > Transcription

Genes:
- Ssol_1424: Transcription factor TFIIB cyclin-related protein [K03124]
- Ssol_1921: Zinc finger TFIIB-type domain protein [K03124]
- Ssol_1927: TATA-box binding family protein [K03120]
- Ssol_1244: Transcription factor TFIIE, alpha subunit [K03136]
- Ssol_1288: DEAD_2 domain protein [K10844; EC 5.6.2.3]
- Ssol_1536: DEAD_2 domain protein [K10844; EC 5.6.2.3]
